Pathway: ABC transporters - Klebsiella oxytoca CAV1374
KEGG pathway koc02010
Organism: Klebsiella oxytoca CAV1374 (Prokaryotes > Bacteria > Enterobacteria > Klebsiella)
Genes are placed on KEGG's reference pathway by orthology. The organism may not use every step.
Class: Environmental Information Processing > Membrane transport

The ATP-binding cassette (ABC) transporters form one of the largest known protein families, and are widespread in bacteria, archaea, and eukaryotes. They couple ATP hydrolysis to active transport of a wide variety of substrates such as ions, sugars, lipids, sterols, peptides, proteins, and drugs. The structure of a prokaryotic ABC transporter usually consists of three components; typically two integral membrane proteins each having six transmembrane segments, two peripheral proteins that bind and hydrolyze ATP, and a periplasmic (or lipoprotein) substrate-binding protein. Many of the genes for the three components form operons as in fact observed in many bacterial and archaeal genomes. On the other hand, in a typical eukaryotic ABC transporter, the membrane spanning protein and the ATP-binding protein are fused, forming a multi-domain protein with the membrane-spanning domain (MSD) and the nucleotide-binding domain (NBD).

Interactions and regulation (reference wiring, genes placed by orthology)
  Sulfate/Thiosulfate is linked to the complex of AB185_15200 [cysA] + cysW + AB185_15190 [cysU] + AB185_15185 [cysP] (relation type not given).
  Orthophosphate is linked to the complex of AB185_07170 [pstB] + pstA + pstC + AB185_07155 [pstS] (relation type not given).
  Nitrate/Nitrite/Cyanate is linked to the complex of AB185_18730 [nrtC] + AB185_18725 [nrtB] + AB185_18720 [nrtA] (relation type not given).
  L-Lysine/L-Arginine/L-Ornithine is linked to the complex of AB185_28680 [argT]/AB185_15575 [argT] + AB185_15585 [hisQ]/AB185_16615 [hisQ] + AB185_16620 [hisM]/AB185_15590 [hisM] + AB185_15595 [hisP] (relation type not given).
  L-Glutamine is linked to the complex of glnQ + glnP + glnH (relation type not given).
  Orthophosphoric monoester is linked to the complex of AB185_30130 [phnC] + AB185_30140 [phnE]/AB185_30145 [phnE] + AB185_30135 [phnD] (relation type not given).
  L-Histidine is linked to the complex of AB185_15595 [hisP] + AB185_15585 [hisQ]/AB185_16615 [hisQ] + AB185_16620 [hisM]/AB185_15590 [hisM] + AB185_15580 [hisJ]/AB185_16610 [hisJ] (relation type not given).
  Lipopolysaccharide is linked to the complex of AB185_16860 [wzt] + AB185_16855 [wzm] (relation type not given).
  Taurine is linked to the complex of tauB + AB185_29980 [tauC] + tauA (relation type not given).
  Alkanesulfonate is linked to the complex of ssuB/AB185_30170 [ssuB]/AB185_19260 [ssuB] + ssuC/AB185_30175 [ssuC]/AB185_19255 [ssuC] + AB185_12725 [ssuA] group (AB185_12725 [ssuA], AB185_19245 [ssuA], AB185_30180 [ssuA], AB185_19250 [ssuA]) (relation type not given).
  4-Amino-5-hydroxymethyl-2-methylpyrimidine/N-Formyl-4-amino-5-aminomethyl-2-methylpyrimidine is linked to the complex of AB185_22540 [thiZ] + AB185_22535 [thiX] + AB185_22530 [thiY] (relation type not given).
  L-Arginine is linked to the complex of AB185_26695 [artP] + AB185_26705 [artQ] + artM + AB185_26700 [artI] + AB185_33775 [artJ]/AB185_26715 [artJ] (relation type not given).
  L-Glutamate/L-Aspartate is linked to the complex of artP + AB185_27885 [gltJ] + AB185_27890 [gltK] + AB185_27880 [gltI] (relation type not given).
  Spermidine/Putrescine is linked to the complex of potA + potB + potC + potD (relation type not given).
  Thiamine is linked to the complex of thiQ + thiP + tbpA (relation type not given).
  Fe3+ is linked to the complex of fbpC group (fbpC, AB185_22145 [afuC], AB185_25425 [afuC], AB185_19435 [afuC]) + AB185_22155 [afuB] group (AB185_22155 [afuB], AB185_25430 [afuB], AB185_19430 [afuB], AB185_30015 [afuB]) + AB185_22150 [afuA] group (AB185_22150 [afuA], AB185_25435 [afuA], AB185_19425 [afuA], AB185_30010 [afuA]) (relation type not given).
  Molybdate is linked to the complex of AB185_27350 [modF] + modC + modB + modA/AB185_19150 [modA] (relation type not given).
  L-Cystine is linked to the complex of AB185_17515 [tcyC] + AB185_17510 [tcyB] + AB185_17500 [tcyA] (relation type not given).
  L-Cystine is linked to the complex of AB185_20820 [tcyM] + AB185_20815 [tcyL] + AB185_20825 [tcyK] (relation type not given).
  Lipoprotein is linked to the complex of lolD + AB185_24710 [lolC_E_F]/AB185_24720 [lolC_E_F] (relation type not given).
  Putrescine is linked to the complex of AB185_26745 [potI] + potG + AB185_26760 [potF] + AB185_26750 [potH] (relation type not given).
  2-Aminoethylphosphonate is linked to the complex of AB185_07545 [phnV] + AB185_07535 [phnT] + AB185_07530 [phnS] + AB185_07540 [phnU] (relation type not given).
  Lipopolysaccharide is linked to the complex of AB185_09975 [lptB] + AB185_33230 [lptG] + AB185_33235 [lptF] (relation type not given).
  Heme is linked to the complex of AB185_13665 [ccmA] + AB185_13670 [ccmB] + AB185_13675 [ccmC] (relation type not given).
  Maltose/Maltodextrin is linked to the complex of AB185_29375 [malK]/AB185_05340 [malK]/AB185_18255 [msmX] + malG + malF + malE (relation type not given).
  Betaine/Choline/L-Proline is linked to the complex of AB185_13515 [proV] + AB185_13510 [proW] + proX (relation type not given).
  Betaine/Choline/L-Proline is linked to the complex of AB185_30460 [opuA]/AB185_16390 [opuA]/AB185_18480 [opuA] + AB185_30465 [opuBD] group (AB185_30465 [opuBD], AB185_30470 [opuBD], AB185_16385 [opuBD], AB185_16395 [opuBD], AB185_18455 [opuBD]) + AB185_30475 [opuC]/AB185_16380 [opuC]/AB185_18450 [opuC] (relation type not given).
  Galactose oligosaccharide/Cyclomaltodextrin/Maltodextrin is linked to the complex of AB185_29375 [malK]/AB185_05340 [malK]/AB185_18255 [msmX] + AB185_29360 [ganQ] + AB185_29365 [ganP] + AB185_29370 [cycB] (relation type not given).
  L-Valine/L-Leucine/L-Isoleucine is linked to the complex of livF/AB185_30070 [livF] + livG + livM/AB185_30060 [livM] + AB185_08915 [livH]/AB185_30055 [livH] + AB185_08900 [livK]/AB185_08910 [livK]/AB185_30050 [livK] (relation type not given).
  Melibiose/Raffinose/Isomaltotriose is linked to AB185_18255 [msmX] (relation type not given).
  Mannitol/D-Sorbitol is linked to AB185_29375 [malK]/AB185_05340 [malK]/AB185_18255 [msmX] (relation type not given).
  D-Methionine is linked to the complex of metN/AB185_23570 [metN]/AB185_19550 [metN] + AB185_30845 [metI] group (AB185_30845 [metI], AB185_20765 [metI], AB185_19560 [metI], AB185_23565 [metI]) + metQ group (metQ, AB185_20775 [metQ], AB185_19555 [metQ], AB185_07660 [metQ], AB185_23560 [metQ]) (relation type not given).
  Urea is linked to the complex of AB185_20510 [urtE]/AB185_27205 [urtE] + AB185_20505 [urtD] + AB185_20500 [urtC] + AB185_20495 [urtB] + AB185_20490 [urtA] (relation type not given).
  Sucrose/Maltose/alpha,alpha-Trehalose is linked to AB185_18255 [msmX] (relation type not given).
  Pectate/D-Galacturonate is linked to the complex of AB185_12210 [togA] + AB185_12215 [togN] + AB185_12220 [togM] + AB185_12205 [togB] (relation type not given).
  Oligopeptide is linked to the complex of AB185_18875 [oppF] + oppD + AB185_18865 [oppC] + oppB + AB185_18855 [oppA]/AB185_23585 [oppA]/AB185_25795 [oppA] (relation type not given).
  Dipeptide/Heme/5-Aminolevulinate is linked to the complex of dppF + dppD + AB185_08385 [dppC] + AB185_08380 [dppB] + AB185_21865 [dppA]/AB185_08375 [dppA]/AB185_21970 [dppA] (relation type not given).
  alpha,alpha-Trehalose/Maltose is linked to AB185_29375 [malK]/AB185_05340 [malK] (relation type not given).
  Glutathione is linked to the complex of AB185_26880 [gsiA] + AB185_26865 [gsiD] + AB185_26870 [gsiC] + AB185_26875 [gsiB] (relation type not given).
  Nickel(2+) is linked to the complex of nikE + nikD + nikC + AB185_08755 [nikB] + AB185_08760 [nikA] (relation type not given).
  Cellobiose is linked to AB185_18255 [msmX] (relation type not given).
  alpha-1,5-L-Arabinobiose/alpha-1,5-L-Arabinotriose/alpha-1,5-L-Arabinotetraose is linked to AB185_18255 [msmX] (relation type not given).
  Chitobiose is linked to AB185_18255 [msmX] (relation type not given).
  Fe(III)dicitrate is linked to the complex of fecB + fecC + AB185_24560 [fecE] + fecD (relation type not given).
  Phospholipid is linked to the complex of AB185_10005 [mlaF]/AB185_04270 [mlaF]/AB185_02070 [mlaF] + AB185_10010 [mlaE]/AB185_04265 [mlaE]/AB185_02075 [mlaE] + AB185_10020 [mlaC] + AB185_10015 [mlaD]/AB185_04275 [mlaD]/AB185_02065 [mlaD] + AB185_10025 [mlaB] (relation type not given).
  Vitamin B12 is linked to the complex of AB185_18990 [btuD] + AB185_18975 [btuC] + AB185_31055 [btuF] (relation type not given).
  Coelichelin/Fe-enterobactin is linked to the complex of AB185_28230 [fepB] + AB185_28250 [fepD] + AB185_28260 [fepC] + AB185_28255 [fepG] (relation type not given).
  Fe(III)hydroxamate is linked to the complex of AB185_31090 [fhuD] + AB185_31085 [fhuB] + AB185_31095 [fhuC] (relation type not given).
  D-Glucose/D-Mannose is linked to AB185_18255 [msmX] (relation type not given).
  Zinc cation is linked to the complex of znuC + znuB + znuA (relation type not given).
  Fe2+/Manganese is linked to the complex of AB185_13155 [sitB] + AB185_13145 [sitD] + AB185_13150 [sitC] + AB185_13160 [sitA] (relation type not given).
  L-Arabinose is linked to the complex of araG + araH + AB185_17840 [araF] (relation type not given).
  Methyl beta-D-galactoside is linked to the complex of AB185_16255 [mglA] + mglC + AB185_16250 [mglB] (relation type not given).
  D-Xylose is linked to the complex of AB185_08235 [xylG] + AB185_08230 [xylH] + xylF (relation type not given).
  AI-2/D-Ribose/D-Xylose is linked to the complex of AB185_22915 [rbsA] group (AB185_22915 [rbsA], AB185_28085 [rbsA], AB185_07045 [rbsA], AB185_20960 [rbsA], AB185_27690 [rbsA]) + rbsC group (rbsC, AB185_28090 [rbsC], AB185_28095 [rbsC], AB185_20955 [rbsC], AB185_22920 [rbsC]) + AB185_07035 [rbsB] group (AB185_07035 [rbsB], AB185_28080 [rbsB], AB185_20965 [rbsB], AB185_22905 [rbsB], AB185_27695 [rbsB]) (relation type not given).
  D-Galactofuranose is linked to the complex of AB185_33465 [ytfQ] + AB185_33460 [ytfR] + AB185_33450 [ytfT]/AB185_33455 [ytfT] (relation type not given).
  Cobalt ion is linked to the complex of AB185_12590 [cbiQ] + AB185_12580 [cbiM] + cbiO + AB185_12585 [cbiN] (relation type not given).
  Nickel is linked to the complex of AB185_12590 [cbiQ] + AB185_12580 [cbiM] + cbiO (relation type not given).
  D-Allose is linked to the complex of AB185_34320 [alsA] + AB185_34325 [alsC] + AB185_34315 [alsB] (relation type not given).
  D-Rhamnose is linked to the complex of AB185_06615 [rhaT] + AB185_06625 [rhaQ] + AB185_06620 [rhaP] + AB185_06610 [rhaS] (relation type not given).
  Erythritol is linked to the complex of AB185_28320 [eryE] + AB185_28325 [eryF] + AB185_28310 [eryG] (relation type not given).
  AI-2 is linked to the complex of AB185_10495 [lsrA] + AB185_10505 [lsrD] + AB185_10500 [lsrC] + AB185_10510 [lsrB] (relation type not given).
  Biotin is linked to the complex of AB185_11520 [ecfT] + AB185_11515 [ecfA1] + AB185_11510 [ecfA2] (relation type not given).
  sn-Glycerol 3-phosphate is linked to the complex of ugpC/AB185_33160 [ugpC] + AB185_33150 [ugpE]/AB185_08965 [ugpE] + AB185_33145 [ugpA]/AB185_08960 [ugpA] + AB185_33165 [ugpB]/AB185_08955 [ugpB] (relation type not given).
  myo-Inositol is linked to the complex of AB185_28775 [inositol transport system ATP-binding protein] + AB185_28770 [inositol transport system permease protein] + AB185_28780 [inositol transport system substrate-binding protein] (relation type not given).

Genes
  AB185_15185: thiosulfate transporter subunit [K02048]
  AB185_07815: sulfate transporter subunit [K23163]
  AB185_15190: sulfate/thiosulfate transporter subunit [K02046]
  cysW (AB185_15195): sulfate/thiosulfate transporter permease subunit [K02047]
  AB185_15200: sulfate/thiosulfate transporter subunit [K02045; EC 7.3.2.3]
  AB185_18720: NrtA [K15576]
  AB185_18725: nitrate ABC transporter permease [K15577]
  AB185_18730: nitrate ABC transporter ATP-binding protein [K15578; EC 7.3.2.4]
  tauA (AB185_29990): taurine ABC transporter substrate-binding protein [K15551]
  AB185_29980: taurine transporter subunit [K15552]
  tauB (AB185_29985): taurine transporter ATP-binding subunit [K10831; EC 7.6.2.7]
  AB185_12725: ABC transporter [K15553]
  AB185_19245: sulfonate ABC transporter substrate-binding protein [K15553]
  AB185_30180: alkanesulfonates-binding protein [K15553]
  AB185_19250: ABC transporter substrate-binding protein [K15553]
  ssuC (AB185_25980): alkanesulfonate transporter permease subunit [K15554]
  AB185_30175: ABC transporter permease [K15554]
  AB185_19255: sulfonate ABC transporter permease [K15554]
  ssuB (AB185_25985): aliphatic sulfonates transport ATP-binding subunit [K15555; EC 7.6.2.14]
  AB185_30170: ABC transporter ATP-binding protein [K15555; EC 7.6.2.14]
  AB185_19260: ABC transporter [K15555; EC 7.6.2.14]
  AB185_22530: thiamine biosynthesis protein [K15598]
  AB185_22535: ABC transporter permease [K15599]
  AB185_22540: ABC transporter ATPase [K15600]
  AB185_19150: molybdate ABC transporter substrate-binding protein [K02020]
  modA (AB185_27335): molybdate transporter [K02020]
  modB (AB185_27330): molybdate ABC transporter permease [K02018]
  modC (AB185_27325): molybdate transporter ATP-binding protein [K02017; EC 7.3.2.5]
  AB185_27350: molybdenum ABC transporter ATP-binding protein [K05776]
  AB185_22150: ABC transporter substrate-binding protein [K02012]
  AB185_25435: iron ABC transporter substrate-binding protein [K02012]
  AB185_19425: iron ABC transporter substrate-binding protein [K02012]
  AB185_30010: hypothetical protein [K02012]
  AB185_22155: ABC transporter permease [K02011]
  AB185_25430: iron ABC transporter permease [K02011]
  AB185_19430: spermidine/putrescine ABC transporter permease [K02011]
  AB185_30015: iron ABC transporter permease [K02011]
  AB185_22145: ABC transporter substrate-binding protein [K02010; EC 7.2.2.7]
  AB185_25425: amino acid ABC transporter substrate-binding protein [K02010; EC 7.2.2.7]
  AB185_19435: lipase [K02010; EC 7.2.2.7]
  fbpC (AB185_30020): ferric transporter ATP-binding subunit [K02010; EC 7.2.2.7]
  tbpA (AB185_31655): thiamine ABC transporter substrate-binding protein [K02064]
  thiP (AB185_31660): thiamine ABC transporter permease [K02063]
  thiQ (AB185_31665): thiamine ABC transporter ATP-binding protein [K02062; EC 7.6.2.15]
  potD (AB185_24665): spermidine/putrescine ABC transporter substrate-binding protein [K11069]
  potC (AB185_24660): spermidine/putrescine ABC transporter permease [K11070]
  potB (AB185_24655): spermidine/putrescine ABC transporter permease [K11071]
  potA (AB185_24650): putrescine/spermidine ABC transporter ATPase [K11072; EC 7.6.2.11]
  AB185_26760: spermidine/putrescine ABC transporter substrate-binding protein [K11073]
  AB185_26745: spermidine/putrescine ABC transporter permease [K11074]
  AB185_26750: spermidine/putrescine ABC transporter permease [K11075]
  potG (AB185_26755): putrescine transporter ATP-binding subunit [K11076; EC 7.6.2.16]
  AB185_07530: 2-aminoethylphosphonate ABC transporter substrate-binding protein [K11081]
  AB185_07545: phosphonate ABC transporter permease [K11082]
  AB185_07540: 2-aminoethylphosphonate transport system permease PhnU [K11083]
  AB185_07535: phosphonate ABC transporter ATP-binding protein [K11084]
  proX (AB185_13505): glycine/betaine ABC transporter substrate-binding protein [K02002]
  AB185_13510: glycine/betaine ABC transporter permease [K02001]
  AB185_13515: glycine/betaine ABC transporter ATP-binding protein [K02000; EC 7.6.2.9]
  AB185_30475: glycine/betaine ABC transporter substrate-binding protein [K05845]
  AB185_16380: osmoprotectant uptake system substrate-binding protein [K05845]
  AB185_18450: quaternary ammonium transporter [K05845]
  AB185_30465: ABC transporter permease [K05846]
  AB185_30470: ABC transporter permease [K05846]
  AB185_16385: osmoprotectant uptake system permease [K05846]
  AB185_16395: osmoprotectant uptake system permease [K05846]
  AB185_18455: ABC transporter permease [K05846]
  AB185_30460: glycine/betaine ABC transporter ATP-binding protein [K05847; EC 7.6.2.9]
  AB185_16390: ATP-binding protein [K05847; EC 7.6.2.9]
  AB185_18480: ABC transporter ATP-binding protein [K05847; EC 7.6.2.9]
  malE (AB185_05345): sugar ABC transporter substrate-binding protein [K10108]
  malF (AB185_05350): maltose transporter membrane protein [K10109]
  malG (AB185_05355): maltose transporter permease [K10110]
  AB185_29375: sugar ABC transporter ATP-binding protein [K10111; EC 7.5.2.-]
  AB185_05340: maltose/maltodextrin transporter ATP-binding protein [K10111; EC 7.5.2.-]
  AB185_18255: sugar ABC transporter ATP-binding protein [K10112; EC 7.5.2.-]
  AB185_29370: cyclodextrin-binding protein [K15770]
  AB185_29365: arabinogalactan ABC transporter permease [K15771]
  AB185_29360: arabinogalactan oligomer transport system permease GanQ [K15772]
  AB185_12205: sugar ABC transporter substrate-binding protein [K10192]
  AB185_12220: sugar ABC transporter permease [K10193]
  AB185_12215: sugar ABC transporter permease [K10194]
  AB185_12210: sugar ABC transporter ATP-binding protein [K10195]
  AB185_10020: ABC transporter substrate-binding protein [K07323]
  AB185_10015: phospholipid ABC transporter substrate-binding protein [K02067]
  AB185_04275: organic solvent ABC transporter substrate-binding protein [K02067]
  AB185_02065: ABC transporter permease [K02067]
  AB185_10010: ABC transporter permease [K02066]
  AB185_04265: ABC transporter permease [K02066]
  AB185_02075: ABC transporter permease [K02066]
  AB185_10025: phospholipid ABC transporter substrate-binding protein [K07122]
  AB185_10005: ABC transporter ATP-binding protein [K02065]
  AB185_04270: iron ABC transporter ATP-binding protein [K02065]
  AB185_02070: iron ABC transporter ATP-binding protein [K02065]
  AB185_07035: D-ribose transporter subunit RbsB [K10439]
  AB185_28080: ABC transporter substrate-binding protein [K10439]
  AB185_20965: LacI family transcriptional regulator [K10439]
  AB185_22905: sugar ABC transporter substrate-binding protein [K10439]
  AB185_27695: LacI family transcriptional regulator [K10439]
  rbsC (AB185_07040): ribose ABC transporter permease [K10440]
  AB185_28090: membrane protein [K10440]
  AB185_28095: ABC transporter permease [K10440]
  AB185_20955: ribose ABC transporter permease [K10440]
  AB185_22920: ABC transporter permease [K10440]
  AB185_22915: ABC transporter ATP-binding protein [K10441; EC 7.5.2.7]
  AB185_28085: sugar ABC transporter ATPase [K10441; EC 7.5.2.7]
  AB185_07045: sugar ABC transporter ATP-binding protein [K10441; EC 7.5.2.7]
  AB185_20960: D-ribose transporter ATP-binding protein [K10441; EC 7.5.2.7]
  AB185_27690: ribonucleotide-diphosphate reductase subunit alpha [K10441; EC 7.5.2.7]
  AB185_07050: D-ribose pyranase [K06726; EC 5.4.99.62]
  AB185_17840: sugar ABC transporter substrate-binding protein [K10537]
  araH (AB185_17850): L-arabinose transporter permease [K10538]
  araG (AB185_17845): L-arabinose transporter ATP-binding protein [K10539; EC 7.5.2.12]
  AB185_33465: sugar ABC transporter substrate-binding protein [K23508]
  AB185_33450: ABC transporter permease [K23509]
  AB185_33455: sugar ABC transporter permease [K23509]
  AB185_33460: sugar ABC transporter ATP-binding protein [K10820; EC 7.5.2.9]
  AB185_16250: sugar ABC transporter substrate-binding protein [K10540]
  mglC (AB185_16260): beta-methylgalactoside transporter permease [K10541]
  AB185_16255: sugar ABC transporter ATP-binding protein [K10542; EC 7.5.2.11]
  xylF (AB185_08240): D-xylose transporter subunit XylF [K10543]
  AB185_08230: sugar ABC transporter permease [K10544]
  AB185_08235: xylose transporter [K10545; EC 7.5.2.10]
  AB185_34315: D-allose transporter subunit [K10549]
  AB185_34325: D-allose transporter subunit [K10550]
  AB185_34320: D-allose transporter ATP-binding protein [K10551; EC 7.5.2.8]
  AB185_06610: ABC transporter substrate-binding protein [K10559]
  AB185_06620: branched-chain amino acid ABC transporter permease [K10560]
  AB185_06625: branched-chain amino acid ABC transporter permease [K10561]
  AB185_06615: hypothetical protein [K10562; EC 7.5.2.-]
  AB185_28310: ABC transporter substrate-binding protein [K17202]
  AB185_28325: sugar ABC transporter permease [K17203]
  AB185_28320: sugar ABC transporter ATP-binding protein [K17204]
  AB185_28780: rhizopine-binding protein [K17213]
  AB185_28770: ABC transporter [K17214]
  AB185_28775: D-ribose transporter ATP-binding protein [K17215]
  AB185_33165: ABC transporter substrate-binding protein [K05813]
  AB185_08955: glycerol-3-phosphate ABC transporter substrate-binding protein [K05813]
  AB185_33145: sugar ABC transporter permease [K05814]
  AB185_08960: glycerol-3-phosphate transporter permease [K05814]
  AB185_33150: ABC transporter permease [K05815]
  AB185_08965: glycerol-3-phosphate transporter membrane protein [K05815]
  AB185_33160: ABC transporter [K05816; EC 7.6.2.10]
  ugpC (AB185_08970): glycerol-3-phosphate transporter ATP-binding subunit [K05816; EC 7.6.2.10]
  AB185_07155: phosphate ABC transporter substrate-binding protein [K02040]
  pstC (AB185_07160): phosphate transporter permease subunit PstC [K02037]
  pstA (AB185_07165): phosphate transporter permease subunit PtsA [K02038]
  AB185_07170: phosphate ABC transporter ATP-binding protein [K02036; EC 7.3.2.1]
  AB185_30135: phosphonate ABC transporter substrate-binding protein [K02044]
  AB185_30140: phosphonate ABC transporter permease [K02042]
  AB185_30145: phosphonate ABC transporter permease [K02042]
  AB185_30130: phosphonate ABC transporter ATP-binding protein [K02041; EC 7.3.2.2]
  AB185_28680: ABC transporter substrate-binding protein [K10013]
  AB185_15575: histidine ABC transporter substrate-binding protein HisJ [K10013]
  AB185_16620: polar amino acid ABC transporter permease [K10015]
  AB185_15590: amino acid ABC transporter permease [K10015]
  AB185_15585: amino acid ABC transporter permease [K10016]
  AB185_16615: ABC transporter [K10016]
  AB185_15595: amino acid transporter [K10017; EC 7.4.2.1]
  AB185_15580: histidine ABC transporter substrate-binding protein HisJ [K10014]
  AB185_16610: ABC transporter substrate-binding protein [K10014]
  glnH (AB185_27010): glutamine ABC transporter substrate-bindnig protein [K10036]
  glnH (AB185_22785): glutamine ABC transporter substrate-bindnig protein [K10036]
  glnP (AB185_22780): glutamine ABC transporter permease [K10037]
  glnP (AB185_27015): glutamine ABC transporter permease [K10037]
  glnQ (AB185_27020): glutamine ABC transporter ATP-binding protein [K10038; EC 7.4.2.1]
  glnQ (AB185_22775): glutamine ABC transporter ATP-binding protein [K10038; EC 7.4.2.1]
  AB185_33775: arginine ABC transporter substrate-binding protein [K09996]
  AB185_26715: arginine ABC transporter substrate-binding protein [K09996]
  AB185_26700: arginine ABC transporter substrate-binding protein [K09997]
  artM (AB185_26710): arginine transporter permease subunit ArtM [K09998]
  AB185_26705: arginine transporter permease subunit ArtQ [K09999]
  AB185_26695: arginine ABC transporter ATP-binding protein [K10000; EC 7.4.2.1]
  AB185_27880: amino acid transporter [K10001]
  AB185_27890: amino acid ABC transporter permease [K10002]
  AB185_27885: amino acid ABC transporter permease [K10003]
  artP (AB185_27895): arginine transporter ATP-binding subunit [K10004; EC 7.4.2.1]
  AB185_17500: cystine transporter subunit [K02424]
  AB185_17510: amino acid ABC transporter permease [K10009]
  AB185_17515: amino acid ABC transporter ATP-binding protein [K10010; EC 7.4.2.1]
  AB185_20825: amino acid ABC transporter substrate-binding protein [K16957]
  AB185_20815: amino acid ABC transporter permease [K16958]
  AB185_20820: amino acid ABC transporter permease [K16959]
  AB185_08900: leucine ABC transporter substrate-binding protein [K01999]
  AB185_08910: leucine ABC transporter substrate-binding protein [K01999]
  AB185_30050: branched-chain amino acid ABC transporter substrate-binding protein [K01999]
  AB185_08915: branched-chain amino acid transporter permease subunit LivH [K01997]
  AB185_30055: branched-chain amino acid ABC transporter permease [K01997]
  AB185_30060: branched-chain amino acid ABC transporter permease [K01998]
  livM (AB185_08920): leucine/isoleucine/valine transporter permease subunit [K01998]
  livG (AB185_08925): leucine/isoleucine/valine transporter ATP-binding subunit [K01995]
  livG (AB185_30065): leucine/isoleucine/valine transporter ATP-binding subunit [K01995]
  AB185_30070: amino acid ABC transporter ATPase [K01996]
  livF (AB185_08930): leucine/isoleucine/valine transporter ATP-binding subunit [K01996]
  metQ (AB185_18980): DL-methionine transporter substrate-binding subunit [K02073]
  metQ (AB185_19920): DL-methionine transporter substrate-binding subunit [K02073]
  metQ (AB185_30850): DL-methionine transporter substrate-binding subunit [K02073]
  AB185_20775: metal ABC transporter substrate-binding protein [K02073]
  AB185_19555: methionine ABC transporter substrate-binding protein [K02073]
  AB185_07660: membrane protein [K02073]
  AB185_23560: metal ABC transporter substrate-binding protein [K02073]
  AB185_30845: DL-methionine transporter permease subunit [K02072]
  AB185_20765: metal ABC transporter permease [K02072]
  AB185_19560: metal ABC transporter permease [K02072]
  AB185_23565: ABC transporter permease [K02072]
  AB185_23570: methionine ABC transporter ATP-binding protein [K02071]
  metN (AB185_30840): DL-methionine transporter ATP-binding subunit [K02071]
  AB185_19550: ABC transporter [K02071]
  AB185_20490: branched-chain amino acid ABC transporter substrate-binding protein [K11959]
  AB185_20495: urea ABC transporter permease [K11960]
  AB185_20500: amino acid ABC transporter permease [K11961]
  AB185_20505: urea ABC transporter ATP-binding protein [K11962]
  AB185_20510: urea ABC transporter ATP-binding protein [K11963]
  AB185_27205: branched-chain amino acid ABC transporter ATP-binding protein [K11963]
  AB185_18855: peptide ABC transporter substrate-binding protein [K15580]
  AB185_23585: peptide ABC transporter substrate-binding protein [K15580]
  AB185_25795: peptide ABC transporter substrate-binding protein [K15580]
  oppB (AB185_18860): oligopeptide transporter permease [K15581]
  AB185_18865: peptide ABC transporter permease [K15582]
  oppD (AB185_18870): oligopeptide transporter ATP-binding component [K15583]
  AB185_18875: peptide ABC transporter ATP-binding protein [K10823]
  AB185_21865: peptide ABC transporter substrate-binding protein [K12368]
  AB185_08375: peptide ABC transporter substrate-binding protein [K12368]
  AB185_21970: peptide ABC transporter substrate-binding protein [K12368]
  AB185_08380: peptide transporter [K12369]
  AB185_08385: peptide transporter [K12370]
  dppD (AB185_08390): peptide ABC transporter ATP-binding protein [K12371]
  dppF (AB185_08395): peptide ABC transporter ATP-binding protein [K12372]
  AB185_23685: peptide ABC transporter substrate-binding protein [K19226]
  AB185_23690: peptide ABC transporter permease [K19227]
  AB185_23705: peptide ABC transporter permease [K19228]
  AB185_23710: peptide ABC transporter ATP-binding protein [K19229]
  AB185_23715: peptide ABC transporter ATP-binding protein [K19230]
  AB185_08760: nickel ABC transporter substrate-binding protein [K15584]
  AB185_08755: nickel transporter permease NikB [K15585]
  nikC (AB185_08750): nickel transporter permease NikC [K15586]
  nikD (AB185_08745): nickel ABC transporter ATP-binding protein [K15587; EC 7.2.2.11]
  nikE (AB185_08740): nickel ABC transporter ATP-binding protein [K10824; EC 7.2.2.11]
  AB185_26875: glutathione ABC transporter substrate-binding protein [K13889]
  AB185_26870: glutathione ABC transporter permease [K13890]
  AB185_26865: glutathione ABC transporter permease [K13891]
  AB185_26880: glutathione ABC transporter ATP-binding protein [K13892]
  AB185_16120: antibiotic ABC transporter substrate-binding protein [K13893]
  AB185_16115: microcin ABC transporter permease [K13894]
  AB185_16110: microcin ABC transporter permease [K13895]
  AB185_16105: microcin ABC transporter ATP-binding protein [K13896]
  fecB (AB185_24545): iron-dicitrate transporter substrate-binding subunit [K23181]
  fecD (AB185_24555): iron-dicitrate transporter subunit FecD [K23182]
  fecC (AB185_24550): iron-dicitrate transporter permease subunit [K23183]
  AB185_24560: iron ABC transporter [K23184; EC 7.2.2.18]
  AB185_28230: iron-enterobactin ABC transporter substrate-binding protein [K23185]
  AB185_28250: iron-enterobactin transporter membrane protein [K23186]
  AB185_28255: iron-enterobactin transporter permease [K23187]
  AB185_28260: iron-enterobactin transporter ATP-binding protein [K23188; EC 7.2.2.17, 7.2.2.-]
  AB185_31090: iron-hydroxamate transporter substrate-binding subunit [K23227]
  AB185_31085: iron ABC transporter [K23228]
  AB185_31095: iron-hydroxamate transporter ATP-binding subunit [K10829; EC 7.2.2.16]
  AB185_31055: vitamin B12-transporter protein BtuF [K06858]
  AB185_18975: Vitamin B12 import system permease BtuC [K06073]
  AB185_18990: vitamin B12-transporter ATPase [K06074; EC 7.6.2.8]
  znuA (AB185_17960): zinc ABC transporter substrate-binding protein [K09815]
  znuB (AB185_17950): high-affinity zinc transporter membrane component [K09816]
  znuC (AB185_17955): zinc ABC transporter ATPase [K09817; EC 7.2.2.20]
  AB185_13160: iron ABC transporter substrate-binding protein [K11604]
  AB185_13150: membrane protein [K11605]
  AB185_13145: iron ABC transporter permease [K11606]
  AB185_13155: manganese/iron transporter ATP-binding protein [K11607]
  AB185_12585: cobalamin biosynthesis protein CbiN [K02009]
  AB185_12580: cobalamin biosynthesis protein CbiM [K02007]
  AB185_12590: cobalamin biosynthesis protein CbiQ [K02008]
  cbiO (AB185_12595): cobalt transporter ATP-binding subunit [K02006]
  AB185_11520: cobalt ABC transporter permease [K16785]
  AB185_11515: cobalt ABC transporter ATP-binding protein [K16786; EC 7.-.-.-]
  AB185_11510: ABC transporter ATP-binding protein [K16787; EC 7.-.-.-]
  AB185_10510: autoinducer 2-binding protein lsrB [K10555]
  AB185_10500: ABC transporter permease [K10556]
  AB185_10505: autoinducer 2 import system permease LsrD [K10557]
  AB185_10495: ABC transporter ATP-binding protein [K10558]
  AB185_16855: ABC transporter permease [K09690]
  AB185_16860: sugar ABC transporter ATP-binding protein [K09691; EC 7.5.2.14]
  AB185_24710: outer membrane-specific lipoprotein transporter subunit LolE [K09808]
  AB185_24720: outer membrane-specific lipoprotein transporter subunit LolC [K09808]
  lolD (AB185_24715): lipoprotein ABC transporter ATP-binding protein [K09810; EC 7.6.2.-]
  AB185_13680: cytochrome C biogenesis protein CcmD [K02196]
  AB185_13675: heme ABC transporter permease [K02195]
  AB185_13670: heme ABC transporter permease [K02194]
  AB185_13665: cytochrome C biogenesis protein CcmA [K02193; EC 7.6.2.5]
  AB185_33235: lipopolysaccharide ABC transporter permease [K07091]
  AB185_33230: lipopolysaccharide ABC transporter permease [K11720]
  AB185_09975: sugar ABC transporter ATP-binding protein [K06861; EC 7.5.2.5]
  ftsX (AB185_08870): cell division protein FtsX [K09811]
  AB185_08865: cell division protein FtsE [K09812]
  AB185_26435: lipid transporter ATP-binding/permease [K11085; EC 7.5.2.6]
  AB185_29460: multidrug ABC transporter ATP-binding protein [K18889]
  AB185_29455: multidrug ABC transporter ATP-binding protein [K18890]
  AB185_33895: colicin V synthesis protein [K13409]
  AB185_25855: ATP-binding protein [K12541]
  AB185_26580: amino acid ABC transporter permease [K16012]
  AB185_26575: amino acid ABC transporter permease [K16013]
  AB185_05665: macrolide transporter [K05685; EC 7.6.2.-]
  AB185_13015: macrolide transporter [K05685; EC 7.6.2.-]
  AB185_26620: macrolide transporter [K05685; EC 7.6.2.-]
  AB185_16020: multidrug transporter membrane component/ATP-binding component [K06159]

Compounds on the reference map, across all species
Orthophosphate; L-Glutamate; D-Glucose; Heme; Manganese; Glycine; Zinc cation; L-Alanine; L-Lysine; L-Aspartate; Glutathione; Sulfate; L-Arginine; L-Glutamine; L-Serine; Copper; L-Ornithine; L-Phenylalanine; Urea; Nitrite; Sucrose; sn-Glycerol 3-phosphate; D-Fructose; Oligopeptide; Dipeptide; Choline; Glycerol; Biotin; D-Ribose; L-Leucine; Putrescine; L-Histidine; myo-Inositol; N-Acetyl-D-glucosamine; L-Proline; L-Amino acid; D-Mannose; Cobalt ion; D-Xylose; L-Valine; Cellobiose; L-Threonine; Maltose; Adenosine; Lactose; Nitrate; Taurine; Riboflavin; L-Arabinose; HCO3-; Nickel; Inosine; Uridine; Spermidine; Thiosulfate; Deoxyguanosine; D-Galacturonate; Lipopolysaccharide; Thiamine; Xylitol; Guanosine; Mannitol; L-Isoleucine; 5-Aminolevulinate; Pectate; Cytidine; Carnitine; L-Cystine; Raffinose; Erythritol; Deoxyuridine; Deoxyadenosine; Betaine; D-Sorbitol; D-Methionine; Phospholipid; Deoxycytidine; Choline sulfate; Cyclomaltodextrin; alpha,alpha-Trehalose; Orthophosphoric monoester; Hydroxyproline; Inositol 1-phosphate; 4-Trimethylammoniobutanoate; 4-Amino-5-hydroxymethyl-2-methylpyrimidine; Sodium cation; Cyanate; D-Allose; Phthalate; Xylobiose; Bacitracin; Chitobiose; Nopaline; D-Rhamnose; Xanthosine; Lipoprotein; Maltotriose; Maltodextrin; Oleandomycin; Isomaltotriose; Digalacturonate; 2-Aminoethylphosphonate; Galactose oligosaccharide; Methyl beta-D-galactoside; (E)-4-(Trimethylammonio)but-2-enoate; Octopine; Ciprofloxacin; Melibiose; Deoxyinosine; Vitamin B12; Fe(III)hydroxamate; Fe(III)dicitrate; Fe-enterobactin; Molybdate; Norfloxacin; Capsular polysaccharide; Lipo-oligosaccharide; Teichoic acid; Hemine; Sparfloxacin; Moxifloxacin; Polymyxin B; Colistin sulfate; Fe2+; Fe3+; Alkanesulfonate; Coelichelin; AI-2; Mannopine; Nickel(2+); N-Formyl-4-amino-5-aminomethyl-2-methylpyrimidine; alpha-1,5-L-Arabinobiose; alpha-1,5-L-Arabinotriose; alpha-1,5-L-Arabinotetraose; Aldotetraouronic acid; Tungstate; D-Galactofuranose; S-Methyl-L-cysteine; Maltotetraose
